staphyloxanthin biosynthesis in Staphylococcus aureus
Subsystem of 1280.0 (lanl/friendlyNets), a genome-scale metabolic model of Staphylococcus aureus. It holds 3 reactions and 1 gene.
The model file names no subsystems; reactions are grouped by the subsystem or pathway that their identifiers have in BiGG, VMH, KEGG or MetaCyc, so a group may be only a fragment of its pathway.

1. 4,4'-diapophytoene:FAD oxidoreductase (rxn16565_c0), EC 1.3.8.2
   Dehydrosqualene + FAD ⇌ (6E,8E,10E,12E,14E,18E)-2,6,10,15,19,23-hexamethyltetracosa-2,6,8,10,12,14,18,22-octaene + FADH2  (cytosol)
   Genes: WP_000686168.1

2. 4,4'-diapophytoene:FAD oxidoreductase (rxn16592_c0), EC 1.3.8.2
   FAD + (6E,8E,10E,12E,14E,18E)-2,6,10,15,19,23-hexamethyltetracosa-2,6,8,10,12,14,18,22-octaene ⇌ FADH2 + (6E,8E,10E,12E,14E,16E,18E)-2,6,10,15,19,23-hexamethyltetracosa-2,6,8,10,12,14,16,18,22-nonaene  (cytosol)
   Genes: WP_000686168.1

3. 4,4'-diapophytoene:FAD oxidoreductase (rxn16593_c0), EC 1.3.8.2
   (6E,8E,10E,12E,14E,16E,18E)-2,6,10,15,19,23-hexamethyltetracosa-2,6,8,10,12,14,16,18,22-nonaene + FAD ⇌ 4,4'-Diaponeurosporene + FADH2  (cytosol)
   Genes: WP_000686168.1